Carbon metabolism - Spirosoma endbachense
KEGG pathway senf01200
Organism: Spirosoma endbachense (Prokaryotes > Bacteria > Bacteroidota > Spirosoma)
Genes are placed on KEGG's reference pathway by orthology. The organism may not use every step.
Class: Pathway map

Carbon metabolism is the most basic aspect of life. This map presents an overall view of central carbon metabolism, where the number of carbons is shown for each compound denoted by a circle, excluding a cofactor (CoA, CoM, THF, or THMPT) that is replaced by an asterisk. The map contains carbon utilization pathways of glycolysis (map00010), pentose phosphate pathway (map00030), and citrate cycle (map00020), and six known carbon fixation pathways (map00710 and map00720) as well as some pathways of methane metabolism (map00680). The six carbon fixation pathways are: (1) reductive pentose phosphate cycle (Calvin cycle) in plants and cyanobacteria that perform oxygenic photosynthesis, (2) reductive citrate cycle in photosynthetic green sulfur bacteria and some chemolithoautotrophs, (3) 3-hydroxypropionate bi-cycle in photosynthetic green nonsulfur bacteria, two variants of 4-hydroxybutyrate pathways in Crenarchaeota called (4) hydroxypropionate-hydroxybutyrate cycle and (5) dicarboxylate-hydroxybutyrate cycle, and (6) reductive acetyl-CoA pathway in methanogenic bacteria.

Pentose phosphate pathway (Pentose phosphate cycle) (module M00004, complete in this genome):
Step 1: beta-D-Glucose 6-phosphate => D-Glucono-1,5-lactone 6-phosphate. beta-D-Glucose 6-phosphate + NADP+ <=> D-Glucono-1,5-lactone 6-phosphate + NADPH + H+ (R02736, EC 1.1.1.363, 1.1.1.49). Catalysed by glucose-6-phosphate 1-dehydrogenase: zwf (GJR95_08245). Alternatively: beta-D-Glucose 6-phosphate + NAD+ <=> D-Glucono-1,5-lactone 6-phosphate + NADH + H+ (R10907, EC 1.1.1.363). Catalysed by glucose-6-phosphate 1-dehydrogenase: zwf.
Step 2: D-Glucono-1,5-lactone 6-phosphate => 6-Phospho-D-gluconate. D-Glucono-1,5-lactone 6-phosphate + H2O <=> 6-Phospho-D-gluconate (R02035, EC 3.1.1.31). Catalysed by 6-phosphogluconolactonase: pgl (GJR95_08240); 6-phosphogluconolactonase: GJR95_25820.
Step 3: 6-Phospho-D-gluconate => D-Ribulose 5-phosphate. 6-Phospho-D-gluconate + NADP+ <=> D-Ribulose 5-phosphate + CO2 + NADPH + H+ (R01528, EC 1.1.1.44). Catalysed by 6-phosphogluconate dehydrogenase: gnd (GJR95_01125), gnd (GJR95_29225). Alternatively: 6-Phospho-D-gluconate + NAD+ <=> D-Ribulose 5-phosphate + CO2 + NADH + H+ (R10221, EC 1.1.1.343). Catalysed by 6-phosphogluconate dehydrogenase: gnd.
Step 4: D-Ribulose 5-phosphate <=> D-Xylulose 5-phosphate (R01529, EC 5.1.3.1). Catalysed by ribulose-phosphate 3-epimerase: GJR95_40425.
Step 5: From the product of step 3: D-Ribulose 5-phosphate <=> D-Ribose 5-phosphate. D-Ribose 5-phosphate <=> D-Ribulose 5-phosphate (R01056, EC 5.3.1.6). Catalysed by ribose 5-phosphate isomerase B: rpiB (GJR95_06960), rpiB (GJR95_08250).
Step 6: D-Ribose 5-phosphate + D-Xylulose 5-phosphate <=> Sedoheptulose 7-phosphate + D-Glyceraldehyde 3-phosphate. Sedoheptulose 7-phosphate + D-Glyceraldehyde 3-phosphate <=> D-Ribose 5-phosphate + D-Xylulose 5-phosphate (R01641, EC 2.2.1.1). Catalysed by transketolase: GJR95_02470, GJR95_02475, GJR95_07300, GJR95_07305, tkt (GJR95_33855), GJR95_35210, GJR95_35215, GJR95_40390, GJR95_40405.
Step 7: Sedoheptulose 7-phosphate + D-Glyceraldehyde 3-phosphate <=> D-Erythrose 4-phosphate + D-Fructose 6-phosphate (R08575, EC 2.2.1.2). Catalysed by transaldolase: fsa (GJR95_20390).
Step 8: D-Erythrose 4-phosphate + D-Xylulose 5-phosphate <=> D-Fructose 6-phosphate + D-Glyceraldehyde 3-phosphate. D-Fructose 6-phosphate + D-Glyceraldehyde 3-phosphate <=> D-Erythrose 4-phosphate + D-Xylulose 5-phosphate (R01067, EC 2.2.1.1). Catalysed by transketolase: GJR95_02470, GJR95_02475, GJR95_07300, GJR95_07305, tkt, GJR95_35210, GJR95_35215, GJR95_40390, GJR95_40405.
Step 9: D-Fructose 6-phosphate <=> alpha-D-Glucose 6-phosphate. alpha-D-Glucose 6-phosphate <=> D-Fructose 6-phosphate (R13199, EC 5.3.1.9). Catalysed by glucose-6-phosphate isomerase: GJR95_03935.
Step 10: alpha-D-Glucose 6-phosphate <=> beta-D-Glucose 6-phosphate (R02739, EC 5.3.1.9). Catalysed by glucose-6-phosphate isomerase: GJR95_03935.

Glycolysis (Embden-Meyerhof pathway), glucose => pyruvate (module M00001, complete in this genome):
Step 1: alpha-D-Glucose => alpha-D-Glucose 6-phosphate. ATP + alpha-D-Glucose <=> ADP + alpha-D-Glucose 6-phosphate (R01786, EC 2.7.1.2). Catalysed by glucokinase: GJR95_15930, GJR95_22370, GJR95_25580, GJR95_28775, GJR95_37280, GJR95_37305.
Step 2: alpha-D-Glucose 6-phosphate <=> D-Fructose 6-phosphate. Reaction R13199 (GJR95_03935), as in step 9 of module M00004.
Step 3: D-Fructose 6-phosphate => D-Fructose 1,6-bisphosphate. ATP + D-Fructose 6-phosphate <=> ADP + D-Fructose 1,6-bisphosphate (R00756, EC 2.7.1.11). Catalysed by 6-phosphofructokinase 1: pfkA (GJR95_15085).
Step 4: D-Fructose 1,6-bisphosphate <=> Glycerone phosphate + D-Glyceraldehyde 3-phosphate (R01068, EC 4.1.2.13). Catalysed by fructose-bisphosphate aldolase, class II: fbaA (GJR95_34455).
Step 5: Glycerone phosphate <=> D-Glyceraldehyde 3-phosphate. D-Glyceraldehyde 3-phosphate <=> Glycerone phosphate (R01015, EC 5.3.1.1). Catalysed by triosephosphate isomerase (TIM): GJR95_26280.
Step 6: D-Glyceraldehyde 3-phosphate <=> 3-Phospho-D-glyceroyl phosphate. D-Glyceraldehyde 3-phosphate + Orthophosphate + NAD+ <=> 3-Phospho-D-glyceroyl phosphate + NADH + H+ (R01061, EC 1.2.1.12). Catalysed by glyceraldehyde 3-phosphate dehydrogenase (phosphorylating): gap (GJR95_02115), GJR95_12665.
Step 7: 3-Phospho-D-glyceroyl phosphate <=> 3-Phospho-D-glycerate. ATP + 3-Phospho-D-glycerate <=> ADP + 3-Phospho-D-glyceroyl phosphate (R01512, EC 2.7.2.3). Catalysed by phosphoglycerate kinase: pgk (GJR95_15015).
Step 8: 3-Phospho-D-glycerate <=> 2-Phospho-D-glycerate. 2-Phospho-D-glycerate <=> 3-Phospho-D-glycerate (R01518, EC 5.4.2.11, 5.4.2.12). Catalysed by 2,3-bisphosphoglycerate-dependent phosphoglycerate mutase: GJR95_12670; 2,3-bisphosphoglycerate-independent phosphoglycerate mutase: GJR95_22420.
Step 9: 2-Phospho-D-glycerate <=> Phosphoenolpyruvate. 2-Phospho-D-glycerate <=> Phosphoenolpyruvate + H2O (R00658, EC 4.2.1.11). Catalysed by enolase 1/2/3: GJR95_22435.
Step 10: Phosphoenolpyruvate => Pyruvate. ATP + Pyruvate <=> ADP + Phosphoenolpyruvate (R00200, EC 2.7.1.40). Catalysed by pyruvate kinase: pyk (GJR95_33860).

Citrate cycle (TCA cycle, Krebs cycle) (module M00009, complete in this genome):
Step 1: Acetyl-CoA + Oxaloacetate <=> Citrate. Citrate + CoA <=> Acetyl-CoA + H2O + Oxaloacetate (R00351, EC 2.3.3.1, 2.3.3.5). Catalysed by citrate synthase: GJR95_09045; 2-methylcitrate synthase: prpC (GJR95_36145).
Step 2: Citrate => Isocitrate. Citrate <=> cis-Aconitate + H2O (R01325, EC 4.2.1.3). Catalysed by aconitate hydratase: GJR95_03710. Then: Isocitrate <=> cis-Aconitate + H2O (R01900, EC 4.2.1.3). Catalysed by aconitate hydratase: GJR95_03710. Alternatively: Citrate <=> Isocitrate (R01324, EC 4.2.1.3). Catalysed by aconitate hydratase: GJR95_03710.
Step 3: Isocitrate => 2-Oxoglutarate. Isocitrate + NADP+ <=> Oxalosuccinate + NADPH + H+ (R01899, EC 1.1.1.42). Catalysed by isocitrate dehydrogenase: GJR95_09495. Then: Oxalosuccinate <=> 2-Oxoglutarate + CO2 (R00268, EC 1.1.1.42). Catalysed by isocitrate dehydrogenase: GJR95_09495. Alternatively: Isocitrate + NADP+ <=> 2-Oxoglutarate + CO2 + NADPH + H+ (R00267, EC 1.1.1.42). Catalysed by isocitrate dehydrogenase: GJR95_09495.
Step 4: 2-Oxoglutarate + Enzyme N6-(lipoyl)lysine => [Dihydrolipoyllysine-residue succinyltransferase] S-succinyldihydrolipoyllysine. 2-Oxoglutarate + Thiamin diphosphate <=> 3-Carboxy-1-hydroxypropyl-ThPP + CO2 (R00621, EC 1.2.4.2). Catalysed by 2-oxoglutarate dehydrogenase E1 component: GJR95_22410. Then: 3-Carboxy-1-hydroxypropyl-ThPP + Enzyme N6-(lipoyl)lysine <=> [Dihydrolipoyllysine-residue succinyltransferase] S-succinyldihydrolipoyllysine + Thiamin diphosphate (R03316, EC 1.2.4.2). Catalysed by 2-oxoglutarate dehydrogenase E1 component: GJR95_22410. Alternatively: 2-Oxoglutarate + Enzyme N6-(lipoyl)lysine <=> [Dihydrolipoyllysine-residue succinyltransferase] S-succinyldihydrolipoyllysine + CO2 (R01700, EC 1.2.4.2). Catalysed by 2-oxoglutarate dehydrogenase E1 component: GJR95_22410.
Step 5: [Dihydrolipoyllysine-residue succinyltransferase] S-succinyldihydrolipoyllysine => Succinyl-CoA + Enzyme N6-(dihydrolipoyl)lysine. Succinyl-CoA + Enzyme N6-(dihydrolipoyl)lysine <=> CoA + [Dihydrolipoyllysine-residue succinyltransferase] S-succinyldihydrolipoyllysine (R02570, EC 2.3.1.61). Catalysed by 2-oxoglutarate dehydrogenase E2 component (dihydrolipoamide succinyltransferase): odhB (GJR95_22415), GJR95_31060.
Step 6: Enzyme N6-(dihydrolipoyl)lysine => Enzyme N6-(lipoyl)lysine. Enzyme N6-(dihydrolipoyl)lysine + NAD+ <=> Enzyme N6-(lipoyl)lysine + NADH + H+ (R07618, EC 1.8.1.4). Catalysed by dihydrolipoyl dehydrogenase: lpdA (GJR95_22470), lpdA (GJR95_28515).
Step 7: Succinyl-CoA <=> Succinate. ATP + Succinate + CoA <=> ADP + Orthophosphate + Succinyl-CoA (R00405, EC 6.2.1.5). Catalysed by succinyl-CoA synthetase alpha subunit: sucD (GJR95_21480); succinyl-CoA synthetase beta subunit: sucC (GJR95_07275).
Step 8: Succinate <=> Fumarate. Quinone + Succinate <=> Hydroquinone + Fumarate (R02164, EC 1.3.5.1). Catalysed by succinate dehydrogenase flavoprotein subunit: sdhA (GJR95_26820); succinate dehydrogenase iron-sulfur subunit: GJR95_26815; succinate dehydrogenase cytochrome b subunit: GJR95_17095, GJR95_26825.
Step 9: Fumarate <=> (S)-Malate. (S)-Malate <=> Fumarate + H2O (R01082, EC 4.2.1.2). Catalysed by fumarate hydratase, class II: fumC (GJR95_22940).
Step 10: (S)-Malate => Oxaloacetate. (S)-Malate + NAD+ <=> Oxaloacetate + NADH + H+ (R00342, EC 1.1.1.37). Catalysed by malate dehydrogenase: mdh (GJR95_29250). Alternatively: (S)-Malate + Quinone <=> Oxaloacetate + Hydroquinone (R00361, EC 1.1.5.4). Catalysed by malate dehydrogenase (quinone): GJR95_34975.

Methylcitrate cycle (module M00982, complete in this genome):
Step 1: Oxaloacetate + Propanoyl-CoA <=> 2-Methylcitrate. 2-Methylcitrate + CoA <=> Propanoyl-CoA + Oxaloacetate + H2O (R00931, EC 2.3.3.5). Catalysed by 2-methylcitrate synthase: prpC.
Step 2: 2-Methylcitrate => 2-Methyl-trans-aconitate. Reaction R11263. No gene is listed for this step.
Step 3: 2-Methyl-trans-aconitate => (Z)-But-2-ene-1,2,3-tricarboxylate. Reaction R11264. No gene is listed for this step.
* Alternative to steps 2-3: 2-Methylcitrate => (Z)-But-2-ene-1,2,3-tricarboxylate. 2-Methylcitrate <=> (Z)-But-2-ene-1,2,3-tricarboxylate + H2O (R04424, EC 4.2.1.79). Catalysed by 2-methylcitrate dehydratase: GJR95_36150.
Step 4: (Z)-But-2-ene-1,2,3-tricarboxylate <=> (2S,3R)-3-Hydroxybutane-1,2,3-tricarboxylate. (2S,3R)-3-Hydroxybutane-1,2,3-tricarboxylate <=> (Z)-But-2-ene-1,2,3-tricarboxylate + H2O (R04425, EC 4.2.1.99). Catalysed by aconitate hydratase A / 2-methylisocitrate dehydratase: GJR95_03710.
Step 5: (2S,3R)-3-Hydroxybutane-1,2,3-tricarboxylate <=> Succinate. (2S,3R)-3-Hydroxybutane-1,2,3-tricarboxylate <=> Pyruvate + Succinate (R00409, EC 4.1.3.30). Catalysed by methylisocitrate lyase: prpB (GJR95_36140).
Step 6: Succinate <=> Fumarate. Reaction R02164 (sdhA, GJR95_26815, GJR95_17095, GJR95_26825), as in step 8 of module M00009.
Step 7: Fumarate <=> (S)-Malate. Reaction R01082 (fumC), as in step 9 of module M00009.
Step 8: (S)-Malate => Oxaloacetate. Reaction R00342 (mdh), as in step 10 of module M00009. Alternatively: Reaction R00361 (GJR95_34975), as in step 10 of module M00009.

Glycine cleavage system (module M00621, complete in this genome):
Step 1: Glycine + Lipoylprotein <=> [Protein]-S8-aminomethyldihydrolipoyllysine + CO2 (R03425, EC 1.4.4.2). Catalysed by glycine cleavage system P protein (glycine dehydrogenase): gcvP (GJR95_27980).
Step 2: [Protein]-S8-aminomethyldihydrolipoyllysine + Tetrahydrofolate <=> Dihydrolipoylprotein + 5,10-Methylenetetrahydrofolate + Ammonia (R04125, EC 2.1.2.10). Catalysed by glycine cleavage system T protein (aminomethyltransferase): gcvT (GJR95_29545).
Step 3: Dihydrolipoylprotein => Lipoylprotein. Dihydrolipoylprotein + NAD+ <=> Lipoylprotein + NADH + H+ (R03815, EC 1.8.1.4). Catalysed by dihydrolipoyl dehydrogenase: lpdA.
Step 4: From the substrate of step 2: Glycine + Tetrahydrofolate => Ammonia + 5,10-Methylenetetrahydrofolate. Glycine + Tetrahydrofolate + NAD+ <=> 5,10-Methylenetetrahydrofolate + Ammonia + CO2 + NADH + H+ (R01221, EC 1.4.1.27). Catalysed by glycine cleavage system P protein (glycine dehydrogenase): gcvP; dihydrolipoyl dehydrogenase: lpdA; glycine cleavage system T protein (aminomethyltransferase): gcvT; glycine cleavage system H protein: gcvH (GJR95_29195).

Cysteine biosynthesis, serine => cysteine (module M00021, complete in this genome):
Step 1: L-Serine => O-Acetyl-L-serine. L-Serine + Acetyl-CoA <=> O-Acetyl-L-serine + CoA (R00586, EC 2.3.1.30). Catalysed by serine O-acetyltransferase: GJR95_06980.
Step 2: O-Acetyl-L-serine + Hydrogen sulfide => L-Cysteine. O-Acetyl-L-serine + Hydrogen sulfide <=> L-Cysteine + Acetate (R00897, EC 2.5.1.47). Catalysed by cysteine synthase: GJR95_04845, cysK (GJR95_06985), GJR95_14065.

Phosphate acetyltransferase-acetate kinase pathway, acetyl-CoA => acetate (module M00579, complete in this genome):
Step 1: Acetyl-CoA <=> Acetyl phosphate. Acetyl-CoA + Orthophosphate <=> CoA + Acetyl phosphate (R00230, EC 2.3.1.8). Catalysed by phosphate acetyltransferase: GJR95_16890.
Step 2: Acetyl phosphate <=> Acetate. ATP + Acetate <=> ADP + Acetyl phosphate (R00315, EC 2.7.2.1). Catalysed by acetate kinase: GJR95_16885.

Reductive pentose phosphate cycle (Calvin cycle) (module M00165, partly present):
Step 1: CO2 + D-Ribulose 1,5-bisphosphate => 3-Phospho-D-glycerate. Reaction R00024. No gene is listed for this step.
Step 2: 3-Phospho-D-glycerate <=> 3-Phospho-D-glyceroyl phosphate. Reaction R01512 (pgk), as in step 7 of module M00001.
Step 3: 3-Phospho-D-glyceroyl phosphate <=> D-Glyceraldehyde 3-phosphate. Reaction R01061 (gap, GJR95_12665), as in step 6 of module M00001.
Step 4: D-Glyceraldehyde 3-phosphate <=> Glycerone phosphate. Reaction R01015 (GJR95_26280), as in step 5 of module M00001.
Step 5: D-Glyceraldehyde 3-phosphate + Glycerone phosphate <=> D-Fructose 1,6-bisphosphate. Reaction R01068 (fbaA), as in step 4 of module M00001.
Step 6: D-Fructose 1,6-bisphosphate => D-Fructose 6-phosphate. D-Fructose 1,6-bisphosphate + H2O <=> D-Fructose 6-phosphate + Orthophosphate (R00762, EC 3.1.3.11). Catalysed by fructose-1,6-bisphosphatase I: GJR95_26130, GJR95_34915.
Step 7: D-Fructose 6-phosphate + D-Glyceraldehyde 3-phosphate <=> D-Erythrose 4-phosphate + D-Xylulose 5-phosphate. Reaction R01067 (GJR95_02470, GJR95_02475, GJR95_07300, GJR95_07305, tkt, GJR95_35210, GJR95_35215, GJR95_40390, GJR95_40405), as in step 8 of module M00004.
Step 8: D-Erythrose 4-phosphate + Glycerone phosphate => Sedoheptulose 1,7-bisphosphate. Sedoheptulose 1,7-bisphosphate <=> Glycerone phosphate + D-Erythrose 4-phosphate (R01829, EC 4.1.2.13). Catalysed by fructose-bisphosphate aldolase, class II: fbaA.
Step 9: From the product of step 7: D-Erythrose 4-phosphate + D-Fructose 6-phosphate <=> Sedoheptulose 7-phosphate + D-Glyceraldehyde 3-phosphate. Reaction R08575 (fsa), as in step 7 of module M00004.
Step 10: From the product of step 8: Sedoheptulose 1,7-bisphosphate => Sedoheptulose 7-phosphate. Reaction R01845. No gene is listed for this step.
Step 11: Sedoheptulose 7-phosphate + D-Glyceraldehyde 3-phosphate <=> D-Ribose 5-phosphate + D-Xylulose 5-phosphate. Reaction R01641 (GJR95_02470, GJR95_02475, GJR95_07300, GJR95_07305, tkt, GJR95_35210, GJR95_35215, GJR95_40390, GJR95_40405), as in step 6 of module M00004.
Step 12: D-Ribose 5-phosphate <=> D-Ribulose 5-phosphate. Reaction R01056 (rpiB), as in step 5 of module M00004.
Step 13: From the product of step 11: D-Xylulose 5-phosphate <=> D-Ribulose 5-phosphate. Reaction R01529 (GJR95_40425), as in step 4 of module M00004.
Step 14: D-Ribulose 5-phosphate => D-Ribulose 1,5-bisphosphate. Reaction R01523. No gene is listed for this step.

Semi-phosphorylative Entner-Doudoroff pathway, gluconate => glycerate-3P (module M00308, partly present):
Step 1: D-Gluconic acid => 2-Dehydro-3-deoxy-D-gluconate. Reaction R01538. No gene is listed for this step.
Step 2: 2-Dehydro-3-deoxy-D-gluconate => 2-Dehydro-3-deoxy-6-phospho-D-gluconate. ATP + 2-Dehydro-3-deoxy-D-gluconate <=> ADP + 2-Dehydro-3-deoxy-6-phospho-D-gluconate (R01541, EC 2.7.1.45). Catalysed by 2-dehydro-3-deoxygluconokinase: GJR95_22750, GJR95_34930.
Step 3: 2-Dehydro-3-deoxy-6-phospho-D-gluconate <=> D-Glyceraldehyde 3-phosphate + Pyruvate (R05605, EC 4.1.2.14). Catalysed by 2-dehydro-3-deoxyphosphogluconate aldolase / (4S)-4-hydroxy-2-oxoglutarate aldolase: GJR95_22745, eda (GJR95_34820), GJR95_34925.
Step 4: D-Glyceraldehyde 3-phosphate <=> 3-Phospho-D-glyceroyl phosphate. Reaction R01061 (gap, GJR95_12665), as in step 6 of module M00001.
Step 5: 3-Phospho-D-glyceroyl phosphate <=> 3-Phospho-D-glycerate. Reaction R01512 (pgk), as in step 7 of module M00001.

Propanoyl-CoA metabolism, propanoyl-CoA => succinyl-CoA (module M00741, partly present):
Step 1: Propanoyl-CoA => (S)-Methylmalonyl-CoA. ATP + Propanoyl-CoA + HCO3- <=> ADP + Orthophosphate + (S)-Methylmalonyl-CoA (R01859, EC 6.4.1.3). Catalysed by propionyl-CoA carboxylase beta subunit: GJR95_02435.
Step 2: (S)-Methylmalonyl-CoA => (R)-Methylmalonyl-CoA. (R)-Methylmalonyl-CoA <=> (S)-Methylmalonyl-CoA (R02765, EC 5.1.99.1). Catalysed by methylmalonyl-CoA/ethylmalonyl-CoA epimerase: mce (GJR95_22405).
Step 3: (R)-Methylmalonyl-CoA <=> Succinyl-CoA (R00833, EC 5.4.99.2). Catalysed by methylmalonyl-CoA mutase: scpA (GJR95_19230), GJR95_19235.

Serine biosynthesis, glycerate-3P => serine (module M00020, partly present):
Step 1: 3-Phospho-D-glycerate => 3-Phosphonooxypyruvate. 3-Phospho-D-glycerate + NAD+ <=> 3-Phosphonooxypyruvate + NADH + H+ (R01513, EC 1.1.1.95). Catalysed by D-3-phosphoglycerate dehydrogenase / 2-oxoglutarate reductase: serA (GJR95_12110), GJR95_14805, GJR95_23810.
Step 2: 3-Phosphonooxypyruvate => O-Phospho-L-serine. O-Phospho-L-serine + 2-Oxoglutarate <=> 3-Phosphonooxypyruvate + L-Glutamate (R04173, EC 2.6.1.52). Catalysed by phosphoserine aminotransferase: GJR95_12115, GJR95_40815.
Step 3: O-Phospho-L-serine => L-Serine. Reaction R00582. No gene is listed for this step.

Further reactions:
* Acetyl-CoA => Malonyl-CoA. ATP + Acetyl-CoA + HCO3- <=> ADP + Orthophosphate + Malonyl-CoA (R00742, EC 6.4.1.2). Catalysed by acetyl-CoA carboxylase, biotin carboxylase subunit: accC (GJR95_27690); acetyl-CoA carboxylase carboxyl transferase subunit alpha: GJR95_15735; acetyl-CoA carboxylase carboxyl transferase subunit beta: GJR95_26455; acetyl-CoA carboxylase biotin carboxyl carrier protein: accB (GJR95_27685).
* 3-Hydroxypropionyl-CoA => Propenoyl-CoA. 3-Hydroxypropionyl-CoA <=> Propenoyl-CoA + H2O (R03045, EC 4.2.1.17). Catalysed by 3-hydroxyacyl-CoA dehydrogenase / enoyl-CoA hydratase / 3-hydroxybutyryl-CoA epimerase: GJR95_04205.
* Crotonoyl-CoA <=> (S)-3-Hydroxybutanoyl-CoA. (S)-3-Hydroxybutanoyl-CoA <=> Crotonoyl-CoA + H2O (R03026, EC 4.2.1.17). Catalysed by 3-hydroxyacyl-CoA dehydrogenase / enoyl-CoA hydratase / 3-hydroxybutyryl-CoA epimerase: GJR95_04205.
* (S)-3-Hydroxybutanoyl-CoA <=> Acetoacetyl-CoA. (S)-3-Hydroxybutanoyl-CoA + NAD+ <=> Acetoacetyl-CoA + NADH + H+ (R01975, EC 1.1.1.35). Catalysed by 3-hydroxyacyl-CoA dehydrogenase / enoyl-CoA hydratase / 3-hydroxybutyryl-CoA epimerase: GJR95_04205; 3-hydroxyacyl-CoA dehydrogenase: GJR95_41240.
* Acetoacetyl-CoA <=> Acetyl-CoA. 2 Acetyl-CoA <=> CoA + Acetoacetyl-CoA (R00238, EC 2.3.1.9). Catalysed by acetyl-CoA C-acetyltransferase: GJR95_04210, GJR95_33550.
* (2S)-Ethylmalonyl-CoA <=> (2R)-Ethylmalonyl-CoA (R09979, EC 5.1.99.1). Catalysed by methylmalonyl-CoA/ethylmalonyl-CoA epimerase: mce.
* Pyruvate => Oxaloacetate. ATP + Pyruvate + HCO3- <=> ADP + Orthophosphate + Oxaloacetate (R00344, EC 6.4.1.1). Catalysed by pyruvate carboxylase: GJR95_20700.
* Hydrogen peroxide => Oxygen. 2 Hydrogen peroxide <=> Oxygen + 2 H2O (R00009, EC 1.11.1.6). Catalysed by catalase: GJR95_12675, GJR95_12765, GJR95_32210.
* Glycine => L-Serine. 5,10-Methylenetetrahydrofolate + Glycine + H2O <=> Tetrahydrofolate + L-Serine (R00945, EC 2.1.2.1). Catalysed by glycine hydroxymethyltransferase: GJR95_38355.
* Hydroxypyruvate => D-Glycerate. D-Glycerate + NAD+ <=> Hydroxypyruvate + NADH + H+ (R01388, EC 1.1.1.29). Catalysed by glycerate dehydrogenase: GJR95_32760.
* Coenzyme M 7-mercaptoheptanoylthreonine-phosphate heterodisulfide => Coenzyme B + Coenzyme M. Coenzyme M 7-mercaptoheptanoylthreonine-phosphate heterodisulfide + Dihydromethanophenazine <=> Coenzyme B + Coenzyme M + Methanophenazine (R04540, EC 1.8.98.1). Catalysed by heterodisulfide reductase subunit D: GJR95_29985.
* Acetate => Acetyl-CoA. ATP + Acetate + CoA <=> AMP + Diphosphate + Acetyl-CoA (R00235, EC 6.2.1.1). Catalysed by acetyl-CoA synthetase: acs (GJR95_08700).
* 10-Formyltetrahydrofolate => 5,10-Methenyltetrahydrofolate. 5,10-Methenyltetrahydrofolate + H2O <=> 10-Formyltetrahydrofolate + H+ (R01655, EC 3.5.4.9). Catalysed by methylenetetrahydrofolate dehydrogenase (NADP+) / methenyltetrahydrofolate cyclohydrolase: GJR95_07070.
* 5,10-Methenyltetrahydrofolate => 5,10-Methylenetetrahydrofolate. 5,10-Methylenetetrahydrofolate + NADP+ <=> 5,10-Methenyltetrahydrofolate + NADPH (R01220, EC 1.5.1.5). Catalysed by methylenetetrahydrofolate dehydrogenase (NADP+) / methenyltetrahydrofolate cyclohydrolase: GJR95_07070.
* 5,10-Methylenetetrahydrofolate => 5-Methyltetrahydrofolate. 5-Methyltetrahydrofolate + NAD+ <=> 5,10-Methylenetetrahydrofolate + NADH + H+ (R07168, EC 1.5.1.54). Catalysed by methylenetetrahydrofolate reductase (NADH): metF (GJR95_08190).
* Propanoyl-CoA => Propenoyl-CoA. Electron-transferring flavoprotein + Propanoyl-CoA <=> Reduced electron-transferring flavoprotein + Propenoyl-CoA (R04432, EC 1.3.8.1). Catalysed by butyryl-CoA dehydrogenase: GJR95_21250.
* 3-Oxopropanoate => Acetyl-CoA. 3-Oxopropanoate + CoA + NAD+ <=> Acetyl-CoA + CO2 + NADH + H+ (R00705, EC 1.2.1.18, 1.2.1.27). Catalysed by malonate-semialdehyde dehydrogenase (acetylating) / methylmalonate-semialdehyde dehydrogenase: mmsA (GJR95_03870).
* 3-Oxopropanoate => Acetyl-CoA. 3-Oxopropanoate + CoA + NADP+ <=> Acetyl-CoA + CO2 + NADPH + H+ (R00706, EC 1.2.1.18). Catalysed by malonate-semialdehyde dehydrogenase (acetylating) / methylmalonate-semialdehyde dehydrogenase: mmsA.
* D-Ribulose 5-phosphate + Formaldehyde <=> D-arabino-Hex-3-ulose 6-phosphate (R05338, EC 4.1.2.43). Catalysed by 3-hexulose-6-phosphate synthase: GJR95_28840.
* Oxaloacetate => Phosphoenolpyruvate. ATP + Oxaloacetate <=> ADP + Phosphoenolpyruvate + CO2 (R00341, EC 4.1.1.49). Catalysed by phosphoenolpyruvate carboxykinase (ATP): pckA (GJR95_26125).
* (S)-Malate <=> Pyruvate + CO2. (S)-Malate + NADP+ <=> Pyruvate + CO2 + NADPH + H+ (R00216, EC 1.1.1.40). Catalysed by malate dehydrogenase (oxaloacetate-decarboxylating)(NADP+): GJR95_08230.
* D-Ribose 5-phosphate <=> 5-Phospho-alpha-D-ribose 1-diphosphate. ATP + D-Ribose 5-phosphate <=> AMP + 5-Phospho-alpha-D-ribose 1-diphosphate (R01049, EC 2.7.6.1). Catalysed by ribose-phosphate pyrophosphokinase: prs (GJR95_22870).
* 2-Oxoglutarate <=> L-Glutamate. L-Glutamate + NADP+ + H2O <=> 2-Oxoglutarate + Ammonia + NADPH + H+ (R00248, EC 1.4.1.3). Catalysed by glutamate dehydrogenase (NAD(P)+): GJR95_30425.
* (S)-Malate <=> Acetyl-CoA + Glyoxylate. (S)-Malate + CoA <=> Acetyl-CoA + H2O + Glyoxylate (R00472, EC 2.3.3.9). Catalysed by malate synthase: GJR95_18315, GJR95_36180.
* Pyruvate => Acetyl-CoA. Pyruvate + CoA + NAD+ <=> Acetyl-CoA + CO2 + NADH + H+ (R00209, EC 1.2.1.104). Catalysed by pyruvate dehydrogenase E1 component subunit alpha: pdhA (GJR95_10765); pyruvate dehydrogenase E1 component subunit beta: GJR95_25640; pyruvate dehydrogenase E1 component: aceE (GJR95_36160); dihydrolipoyl dehydrogenase: lpdA; pyruvate dehydrogenase E2 component (dihydrolipoyllysine-residue acetyltransferase): GJR95_36165, GJR95_39330.
* Butanoyl-CoA => Crotonoyl-CoA. Butanoyl-CoA + FAD <=> FADH2 + Crotonoyl-CoA (R01175, EC 1.3.8.1). Catalysed by butyryl-CoA dehydrogenase: GJR95_21250.
* (S)-3-Hydroxybutanoyl-CoA <=> Acetoacetyl-CoA. (S)-3-Hydroxybutanoyl-CoA + NADP+ <=> Acetoacetyl-CoA + NADPH + H+ (R01976, EC 1.1.1.157). Catalysed by 3-hydroxybutyryl-CoA dehydrogenase: GJR95_25720.
* D-Glyceraldehyde 3-phosphate => 3-Phospho-D-glycerate. D-Glyceraldehyde 3-phosphate + NADP+ + H2O <=> 3-Phospho-D-glycerate + NADPH + H+ (R01058, EC 1.2.1.9). Catalysed by glyceraldehyde-3-phosphate dehydrogenase (NADP+): GJR95_16475.
* 2-Oxoglutarate => Succinyl-CoA. 2-Oxoglutarate + CoA + NAD+ <=> Succinyl-CoA + CO2 + NADH + H+ (R08549, EC 1.2.1.105). Catalysed by 2-oxoglutarate dehydrogenase E1 component: GJR95_22410; dihydrolipoyl dehydrogenase: lpdA; 2-oxoglutarate dehydrogenase E2 component (dihydrolipoamide succinyltransferase): odhB, GJR95_31060.
* alpha-D-Glucose 6-phosphate <=> beta-D-Fructose 6-phosphate (R02740, EC 5.3.1.9). Catalysed by glucose-6-phosphate isomerase: GJR95_03935.
* L-Serine => Ammonia + Pyruvate. L-Serine <=> Pyruvate + Ammonia (R00220, EC 4.3.1.17, 4.3.1.19). Catalysed by L-serine dehydratase: GJR95_15725; threonine dehydratase: ilvA (GJR95_11380).
* D-Gluconic acid => 6-Phospho-D-gluconate. ATP + D-Gluconic acid <=> ADP + 6-Phospho-D-gluconate (R01737, EC 2.7.1.12). Catalysed by gluconokinase: GJR95_13215.
* Formaldehyde => Formate. Formaldehyde + NAD+ + H2O <=> Formate + NADH + H+ (R00604, EC 1.2.1.46). Catalysed by glutathione-independent formaldehyde dehydrogenase: fdhA (GJR95_05275).
* Links beta-D-Glucose and D-Glucono-1,5-lactone. beta-D-Glucose + NAD+ <=> D-Glucono-1,5-lactone + NADH + H+ (R01520, EC 1.1.1.47). Catalysed by glucose 1-dehydrogenase: GJR95_03490, GJR95_34290, GJR95_40755.
* D-Glucono-1,5-lactone => D-Gluconic acid. D-Glucono-1,5-lactone + H2O <=> D-Gluconic acid (R01519, EC 3.1.1.17). Catalysed by gluconolactonase: GJR95_03470, GJR95_21665, GJR95_22180, GJR95_30415, GJR95_34275.
* Links beta-D-Glucose and D-Glucono-1,5-lactone. beta-D-Glucose + NADP+ <=> D-Glucono-1,5-lactone + NADPH + H+ (R01521, EC 1.1.1.47). Catalysed by glucose 1-dehydrogenase: GJR95_03490, GJR95_34290, GJR95_40755.

Modules complete in this genome:
* Cysteine biosynthesis, serine => cysteine (M00021)
* Citrate cycle, first carbon oxidation, oxaloacetate => 2-oxoglutarate (M00010)
* Citrate cycle, second carbon oxidation, 2-oxoglutarate => oxaloacetate (M00011)
* Glycolysis, core module involving three-carbon compounds (M00002)
* Pentose phosphate pathway (Pentose phosphate cycle) (M00004)
* PRPP biosynthesis, ribose-5P => PRPP (M00005)
* Pentose phosphate pathway, oxidative phase, glucose-6P => ribulose-5P (M00006)
* Glycolysis (Embden-Meyerhof pathway), glucose => pyruvate (M00001)
* Pentose phosphate pathway, non-oxidative phase, fructose-6P => ribose-5P (M00007)
* Citrate cycle (TCA cycle, Krebs cycle) (M00009)
* Glycine cleavage system (M00621)
* Phosphate acetyltransferase-acetate kinase pathway, acetyl-CoA => acetate (M00579)
* Pyruvate oxidation, pyruvate => acetyl-CoA (M00307)
* Methylcitrate cycle (M00982)
